Bisphenol degradation in Escherichia coli (strain 55989 / EAEC)
Subsystem of Path2Models BMID000000140968, a genome-scale metabolic model of Escherichia coli (strain 55989 / EAEC). It holds 1 reaction and 1 gene.
The model assigns no subsystems; reactions are grouped by the KEGG pathway of their KEGG reaction, so a group may be only a fragment of its pathway. Arrows are two-way because the pipeline did not curate directions.

reaction | equation | compartment | EC | gene rule | PMID
MNXR18600_i: R09105 | H(+) + 4-hydroxybenzoate + hydroquinone ⇌ 4-Hydroxyphenyl-4-hydroxybenzoate + H2O | intracellular | 3.1.1.- | EC55989_0489 | -